Transport, extracellular in Bacillus subtilis subsp. subtilis str. 168
Subsystem of xl1_transposed_filled_constrained (YahyaFarooqi/AntiGEM), a genome-scale metabolic model of Bacillus subtilis subsp. subtilis str. 168. It holds 8 reactions and 4 genes.
The model file names no subsystems; reactions are grouped by the subsystem or pathway that their identifiers have in BiGG, VMH, KEGG or MetaCyc, so a group may be only a fragment of its pathway.

- Acetate [extracellular space] + H+ [extracellular space] ⇌ Acetate [cytosol] + H+ [cytosol]. Acetate reversible transport via proton symport, no gene assigned.
- CO2 [extracellular space] ⇌ CO2 [cytosol]. CO2 transporter via diffusion, no gene assigned.
- Glycine [extracellular space] + H+ [extracellular space] ⇌ Glycine [cytosol] + H+ [cytosol]. Glycine reversible transport via proton symport, no gene assigned.
- H2O [extracellular space] ⇌ H2O [cytosol]. H2O transport via diffusion, no gene assigned.
- Glycolate [extracellular space] + H+ [extracellular space] ⇌ Glycolate [cytosol] + H+ [cytosol]. Glycolate transport via proton symport, reversible, encoded by lctP [BSU03060] or lutP [BSU34190].
- O2 [extracellular space] ⇌ O2 [cytosol]. O2 transport  diffusion, no gene assigned.
- Ammonium [extracellular space] ⇌ Ammonium [cytosol]. Ammonia reversible transport, encoded by amtB [BSU36510].
- H+ [extracellular space] + Phosphate [extracellular space] ⇌ H+ [cytosol] + Phosphate [cytosol]. Phosphate reversible transport via symport, encoded by pitB [BSU12840].